Glycine, serine and threonine metabolism - Rhodococcus sp. WB1
KEGG pathway rhow00260
Organism: Rhodococcus sp. WB1 (Prokaryotes > Bacteria > Actinomycetota > Rhodococcus)
Derived from the reference map by orthology, which does not show that the pathway is active here.
Class: Metabolism > Amino acid metabolism

[Threonine biosynthesis, aspartate => homoserine => threonine (module M00018, complete in this genome)]
1. L-Aspartate => 4-Phospho-L-aspartate. ATP + L-Aspartate <=> ADP + 4-Phospho-L-aspartate (R00480, EC 2.7.2.4). Catalysed by aspartate kinase: A4U64_22050.
2. 4-Phospho-L-aspartate => L-Aspartate 4-semialdehyde. L-Aspartate 4-semialdehyde + Orthophosphate + NADP+ <=> 4-Phospho-L-aspartate + NADPH + H+ (R02291, EC 1.2.1.11). Catalysed by aspartate-semialdehyde dehydrogenase: A4U64_22045.
3. L-Aspartate 4-semialdehyde <=> L-Homoserine. L-Homoserine + NAD+ <=> L-Aspartate 4-semialdehyde + NADH + H+ (R01773, EC 1.1.1.3). Catalysed by homoserine dehydrogenase: A4U64_14500. Alternatively: L-Homoserine + NADP+ <=> L-Aspartate 4-semialdehyde + NADPH + H+ (R01775, EC 1.1.1.3). Catalysed by homoserine dehydrogenase: A4U64_14500.
4. L-Homoserine => O-Phospho-L-homoserine. ATP + L-Homoserine <=> ADP + O-Phospho-L-homoserine (R01771, EC 2.7.1.39). Catalysed by homoserine kinase: A4U64_14490.
5. O-Phospho-L-homoserine => L-Threonine. O-Phospho-L-homoserine + H2O <=> L-Threonine + Orthophosphate (R01466, EC 4.2.3.1). Catalysed by threonine synthase: A4U64_14495.

[Ectoine biosynthesis, aspartate => ectoine (module M00033, complete in this genome)]
1. L-Aspartate => 4-Phospho-L-aspartate. Reaction R00480 (A4U64_22050), as in step 1 of module M00018.
2. 4-Phospho-L-aspartate => L-Aspartate 4-semialdehyde. Reaction R02291 (A4U64_22045), as in step 2 of module M00018.
3. L-Aspartate 4-semialdehyde => L-2,4-Diaminobutanoate. L-Glutamate + L-Aspartate 4-semialdehyde <=> 2-Oxoglutarate + L-2,4-Diaminobutanoate (R06977, EC 2.6.1.76). Catalysed by diaminobutyrate-2-oxoglutarate transaminase: A4U64_13565.
4. L-2,4-Diaminobutanoate => N(gamma)-Acetyldiaminobutyrate. L-2,4-Diaminobutanoate + Acetyl-CoA <=> N(gamma)-Acetyldiaminobutyrate + CoA (R06978, EC 2.3.1.178). Catalysed by L-2,4-diaminobutyric acid acetyltransferase: A4U64_13560.
5. N(gamma)-Acetyldiaminobutyrate => Ectoine. N(gamma)-Acetyldiaminobutyrate <=> H2O + Ectoine (R06979, EC 4.2.1.108). Catalysed by L-ectoine synthase: ectC (A4U64_13570).

[Serine biosynthesis, glycerate-3P => serine (module M00020, complete in this genome)]
1. 3-Phospho-D-glycerate <=> 3-Phosphonooxypyruvate. 3-Phospho-D-glycerate + NAD+ <=> 3-Phosphonooxypyruvate + NADH + H+ (R01513, EC 1.1.1.95). Catalysed by D-3-phosphoglycerate dehydrogenase / 2-oxoglutarate reductase: A4U64_08380.
2. 3-Phosphonooxypyruvate <=> O-Phospho-L-serine. O-Phospho-L-serine + 2-Oxoglutarate <=> 3-Phosphonooxypyruvate + L-Glutamate (R04173, EC 2.6.1.52). Catalysed by phosphoserine aminotransferase: A4U64_18375.
3. O-Phospho-L-serine => L-Serine. O-Phospho-L-serine + H2O <=> L-Serine + Orthophosphate (R00582, EC 3.1.3.3). Catalysed by phosphoserine phosphatase: A4U64_08160.

[Glycine cleavage system (module M00621, complete in this genome)]
1. Glycine + Lipoylprotein <=> [Protein]-S8-aminomethyldihydrolipoyllysine + CO2 (R03425, EC 1.4.4.2). Catalysed by glycine cleavage system P protein (glycine dehydrogenase): A4U64_10690.
2. [Protein]-S8-aminomethyldihydrolipoyllysine + Tetrahydrofolate <=> Dihydrolipoylprotein + 5,10-Methylenetetrahydrofolate + Ammonia (R04125, EC 2.1.2.10). Catalysed by glycine cleavage system T protein (aminomethyltransferase): A4U64_09125.
3. Dihydrolipoylprotein => Lipoylprotein. Dihydrolipoylprotein + NAD+ <=> Lipoylprotein + NADH + H+ (R03815, EC 1.8.1.4). Catalysed by dihydrolipoyl dehydrogenase: A4U64_02365, A4U64_04855.
4. From the substrate of step 2: Glycine + Tetrahydrofolate => Ammonia + 5,10-Methylenetetrahydrofolate. Glycine + Tetrahydrofolate + NAD+ <=> 5,10-Methylenetetrahydrofolate + Ammonia + CO2 + NADH + H+ (R01221, EC 1.4.1.27). Catalysed by glycine cleavage system P protein (glycine dehydrogenase): A4U64_10690; dihydrolipoyl dehydrogenase: A4U64_02365, A4U64_04855; glycine cleavage system T protein (aminomethyltransferase): A4U64_09125; glycine cleavage system H protein: A4U64_10665.

[Cysteine biosynthesis, homocysteine + serine => cysteine (module M00338, complete in this genome)]
1. L-Serine + L-Homocysteine => L-Cystathionine. L-Serine + L-Homocysteine <=> L-Cystathionine + H2O (R01290, EC 4.2.1.22). Catalysed by cystathionine beta-synthase: A4U64_16890.
2. L-Cystathionine <=> L-Cysteine. L-Cystathionine + H2O <=> L-Cysteine + Ammonia + 2-Oxobutanoate (R01001, EC 4.4.1.1). Catalysed by cystathionine gamma-lyase: A4U64_08465.

[Betaine degradation, bacteria, betaine => pyruvate (module M00975, partly present)]
1. Betaine => N,N-Dimethylglycine. Reaction R13016. No gene is listed for this step.
2. N,N-Dimethylglycine => Sarcosine. Reaction R01564 or R01565 or R13028. No gene is listed for this step.
3. Sarcosine => Glycine. Sarcosine + H2O + Oxygen <=> Glycine + Formaldehyde + Hydrogen peroxide (R00610, EC 1.5.3.1). Catalysed by sarcosine oxidase: A4U64_25470.
4. Glycine <=> L-Serine. 5,10-Methylenetetrahydrofolate + Glycine + H2O <=> Tetrahydrofolate + L-Serine (R00945, EC 2.1.2.1). Catalysed by glycine hydroxymethyltransferase: A4U64_16825.
5. L-Serine => Pyruvate. L-Serine <=> Pyruvate + Ammonia (R00220, EC 4.3.1.19). Catalysed by threonine dehydratase: A4U64_09565.

[Further reactions]
* Betaine aldehyde => Betaine. Betaine aldehyde + NAD+ + H2O <=> Betaine + NADH + 2 H+ (R02565, EC 1.2.1.8). Catalysed by betaine-aldehyde dehydrogenase: A4U64_18895.
* Betaine aldehyde => Betaine. Betaine aldehyde + NADP+ + H2O <=> Betaine + NADPH + 2 H+ (R02566, EC 1.2.1.8). Catalysed by betaine-aldehyde dehydrogenase: A4U64_18895.
* Ectoine => 5-Hydroxyectoine. Ectoine + 2-Oxoglutarate + Oxygen <=> 5-Hydroxyectoine + Succinate + CO2 (R08050, EC 1.14.11.55). Catalysed by ectoine hydroxylase: A4U64_18580.
* Aminoacetone => Methylglyoxal. Aminoacetone + H2O + Oxygen <=> Methylglyoxal + Ammonia + Hydrogen peroxide (R02529, EC 1.4.3.21). Catalysed by primary-amine oxidase: A4U64_22355.
* L-Threonine => 2-Oxobutanoate. L-Threonine <=> 2-Oxobutanoate + Ammonia (R00996, EC 4.3.1.19). Catalysed by threonine dehydratase: A4U64_09565.
* L-Serine => L-Cysteine. L-Serine + Hydrogen sulfide <=> L-Cysteine + H2O (R00891, EC 4.2.1.22). Catalysed by cystathionine beta-synthase: A4U64_16890.
* L-Serine => Phosphatidylserine. CDP-diacylglycerol + L-Serine <=> CMP + Phosphatidylserine (R01800, EC 2.7.8.8). Catalysed by CDP-diacylglycerol---serine O-phosphatidyltransferase: A4U64_04730.
* L-Serine => L-Tryptophan. L-Serine + Indoleglycerol phosphate <=> L-Tryptophan + D-Glyceraldehyde 3-phosphate + H2O (R02722, EC 4.2.1.20). Catalysed by tryptophan synthase alpha chain: A4U64_09930; tryptophan synthase beta chain: A4U64_09925; tryptophan synthase beta chain: A4U64_15870.
* D-Glycerate => 2-Phospho-D-glycerate. D-Glycerate + ATP <=> 2-Phospho-D-glycerate + ADP (R08572, EC 2.7.1.165). Catalysed by glycerate 2-kinase: A4U64_15730, A4U64_21040.
* 2-Phospho-D-glycerate <=> 3-Phospho-D-glycerate (R01518, EC 5.4.2.11). Catalysed by 2,3-bisphosphoglycerate-dependent phosphoglycerate mutase: A4U64_05330.

[Modules complete in this genome]
* Serine biosynthesis, glycerate-3P => serine (M00020)
* Ectoine biosynthesis, aspartate => ectoine (M00033)
* Cysteine biosynthesis, homocysteine + serine => cysteine (M00338)
* Threonine biosynthesis, aspartate => homoserine => threonine (M00018)
* Glycine cleavage system (M00621)
